A KEGG organism pathway
Organism: Massilia antarctica (Prokaryotes > Bacteria > Betaproteobacteria > Massilia)
Genes are placed on KEGG's reference pathway by orthology. The organism may not use every step.

## Reactions
* 2-Hydroxymuconate <=> gamma-Oxalocrotonate (R03966, EC 5.3.2.6). Catalysed by 4-oxalocrotonate tautomerase: IV454_08120.
* 2-Hydroxy-5-methyl-cis,cis-muconate <=> 2-Oxo-5-methyl-cis-muconate (R05389, EC 5.3.2.6). Catalysed by 4-oxalocrotonate tautomerase: IV454_08120.
* cis,cis-Muconate <=> (S)-5-Oxo-2,5-dihydrofuran-2-acetate (R06989, EC 5.5.1.1). Catalysed by muconate cycloisomerase: IV454_29740.
* 3-Methyl-cis,cis-hexadienedioate <=> 3-Methylmuconolactone (R09229, EC 5.5.1.1). Catalysed by muconate cycloisomerase: IV454_29740.
* 2-Carboxy-2,5-dihydro-5-oxofuran-2-acetate => 2-Oxo-2,3-dihydrofuran-5-acetate. 2-Carboxy-2,5-dihydro-5-oxofuran-2-acetate <=> 2-Oxo-2,3-dihydrofuran-5-acetate + CO2 (R03470, EC 4.1.1.44). Catalysed by 4-carboxymuconolactone decarboxylase: IV454_03780, IV454_28610.
* 4-Hydroxybenzoate => 3,4-Dihydroxybenzoate. 4-Hydroxybenzoate + Oxygen + NADPH + H+ <=> 3,4-Dihydroxybenzoate + NADP+ + H2O (R01298, EC 1.14.13.2). Catalysed by p-hydroxybenzoate 3-monooxygenase: IV454_08220.
* Phenol => 4-Hydroxybenzoate. 4-Hydroxybenzoate <=> Phenol + CO2 (R01238, EC 4.1.1.61). Catalysed by flavin prenyltransferase: IV454_07045.
* epsilon-Caprolactone => 6-Hydroxyhexanoic acid. epsilon-Caprolactone + H2O <=> 6-Hydroxyhexanoic acid (R03751, EC 3.1.1.17). Catalysed by gluconolactonase: IV454_19740.
* 1-Hydroxymethylnaphthalene => 1-Naphthaldehyde. 1-Hydroxymethylnaphthalene + NAD+ <=> 1-Naphthaldehyde + NADH + H+ (R06917, EC 1.1.1.1). Catalysed by S-(hydroxymethyl)glutathione dehydrogenase / alcohol dehydrogenase: IV454_13350.
* (2-Naphthyl)methanol => 2-Naphthaldehyde. (2-Naphthyl)methanol + NAD+ <=> 2-Naphthaldehyde + NADH + H+ (R06927, EC 1.1.1.1). Catalysed by S-(hydroxymethyl)glutathione dehydrogenase / alcohol dehydrogenase: IV454_13350.

Name of this pathway: Degradation of aromatic compounds - Massilia antarctica
KEGG pathway manc01220
Class: Pathway map
